A KEGG organism pathway
Organism: Chlamydotis macqueenii (Macqueen's bustard) (Eukaryotes > Animals > Birds > other Neoaves) (part 9 of 11)
The steps and any description are KEGG's general ones. This genome's genes are matched to them by orthology.

[Further reactions]
  3-Methoxytyramine <=> 3-Methoxy-4-hydroxyphenylacetaldehyde. 3-Methoxytyramine + H2O + Oxygen <=> 3-Methoxy-4-hydroxyphenylacetaldehyde + Hydrogen peroxide + Ammonia (R04890, EC 1.4.3.4). Catalysed by monoamine oxidase: MAOB, 104483270.
  Homovanillate <=> 3,4-Dihydroxyphenylacetate. S-Adenosyl-L-methionine + 3,4-Dihydroxyphenylacetate <=> S-Adenosyl-L-homocysteine + Homovanillate (R03304, EC 2.1.1.6). Catalysed by catechol O-methyltransferase: COMT.
  Propanoate <=> Propanoyl-CoA. ATP + Propanoate + CoA <=> AMP + Diphosphate + Propanoyl-CoA (R00925, EC 6.2.1.1). Catalysed by acetyl-CoA synthetase: ACSS1, 104480191, ACSS2.
  D-Tagatose 6-phosphate <=> D-Tagatose 1,6-bisphosphate. D-Tagatose 6-phosphate + ATP <=> D-Tagatose 1,6-bisphosphate + ADP (R03236, EC 2.7.1.11). Catalysed by 6-phosphofructokinase 1: PFKP, PFKL.
  D-Tagatose 6-phosphate <=> D-Tagatose 1,6-bisphosphate. CTP + D-Tagatose 6-phosphate <=> CDP + D-Tagatose 1,6-bisphosphate (R03237, EC 2.7.1.11). Catalysed by 6-phosphofructokinase 1: PFKP, PFKL.
  D-Tagatose 6-phosphate <=> D-Tagatose 1,6-bisphosphate. UTP + D-Tagatose 6-phosphate <=> UDP + D-Tagatose 1,6-bisphosphate (R03238, EC 2.7.1.11). Catalysed by 6-phosphofructokinase 1: PFKP, PFKL.
  D-Tagatose 6-phosphate <=> D-Tagatose 1,6-bisphosphate. ITP + D-Tagatose 6-phosphate <=> IDP + D-Tagatose 1,6-bisphosphate (R03239, EC 2.7.1.11). Catalysed by 6-phosphofructokinase 1: PFKP, PFKL.
  D-myo-Inositol 1,4,5-trisphosphate <=> 1D-myo-Inositol 1,4-bisphosphate. D-myo-Inositol 1,4,5-trisphosphate + H2O <=> 1D-myo-Inositol 1,4-bisphosphate + Orthophosphate (R03394, EC 3.1.3.56). Catalysed by inositol polyphosphate 5-phosphatase INPP5J/K: INPP5K, INPP5J.
  myo-Inositol 4-phosphate <=> myo-Inositol. myo-Inositol 4-phosphate + H2O <=> myo-Inositol + Orthophosphate (R01186, EC 3.1.3.25). Catalysed by myo-inositol-1(or 4)-monophosphatase: IMPA1, IMPA2.
  D-myo-Inositol 1,4,5-trisphosphate <=> 1D-myo-Inositol 1,3,4,5-tetrakisphosphate. 1D-myo-Inositol 1,3,4,5-tetrakisphosphate + H2O <=> D-myo-Inositol 1,4,5-trisphosphate + Orthophosphate (R03434, EC 3.1.3.62). Catalysed by multiple inositol-polyphosphate phosphatase / 2,3-bisphosphoglycerate 3-phosphatase: MINPP1.
  1D-myo-Inositol 1,3,4,5-tetrakisphosphate <=> 1D-myo-Inositol 1,3,4-trisphosphate. ATP + 1D-myo-Inositol 1,3,4-trisphosphate <=> ADP + 1D-myo-Inositol 1,3,4,5-tetrakisphosphate (R03428, EC 2.7.1.159). Catalysed by inositol-1,3,4-trisphosphate 5/6-kinase / inositol-tetrakisphosphate 1-kinase: ITPK1.
  D-myo-Inositol 1,4,5-trisphosphate <=> 1D-myo-Inositol 1,4,5,6-tetrakisphosphate. ATP + D-myo-Inositol 1,4,5-trisphosphate <=> ADP + 1D-myo-Inositol 1,4,5,6-tetrakisphosphate (R05800, EC 2.7.1.151). Catalysed by inositol-polyphosphate multikinase: IPMK.
  1D-myo-Inositol 1,4,5,6-tetrakisphosphate <=> 1D-myo-Inositol 1,3,4,5,6-pentakisphosphate. ATP + 1D-myo-Inositol 1,4,5,6-tetrakisphosphate <=> ADP + 1D-myo-Inositol 1,3,4,5,6-pentakisphosphate (R05801, EC 2.7.1.151). Catalysed by inositol-polyphosphate multikinase: IPMK.
  4-Aminobutyraldehyde <=> 4-Aminobutanoate. 4-Aminobutyraldehyde + NADP+ + H2O <=> 4-Aminobutanoate + NADPH + H+ (R01986, EC 1.2.1.3). Catalysed by aldehyde dehydrogenase (NAD+): ALDH2, ALDH3A2; aldehyde dehydrogenase family 9 member A1: ALDH9A1; aldehyde dehydrogenase family 7 member A1: ALDH7A1.
  4-Aminobutyraldehyde <=> 4-Aminobutanoate. 4-Aminobutyraldehyde + NAD+ + H2O <=> 4-Aminobutanoate + NADH + H+ (R02549, EC 1.2.1.3). Catalysed by aldehyde dehydrogenase (NAD+): ALDH2, ALDH3A2; aldehyde dehydrogenase family 9 member A1: ALDH9A1; aldehyde dehydrogenase family 7 member A1: ALDH7A1.
  N-Methylputrescine <=> 1-Methylpyrrolinium. N-Methylputrescine + Oxygen + H+ <=> 1-Methylpyrrolinium + Hydrogen peroxide + Ammonia (R04027, EC 1.4.3.21). Catalysed by primary-amine oxidase: AOC3, 104484081.
  Putrescine <=> N-Acetylputrescine. Acetyl-CoA + Putrescine <=> CoA + N-Acetylputrescine (R01154, EC 2.3.1.57). Catalysed by diamine N-acetyltransferase: SAT1 (104479398).
  Spermidine <=> Spermine. S-Adenosylmethioninamine + Spermidine <=> 5'-Methylthioadenosine + Spermine (R02869, EC 2.5.1.22). Catalysed by spermine synthase: SMS (104484003).
  L-Noradrenaline <=> 3,4-Dihydroxymandelaldehyde. L-Noradrenaline + H2O + Oxygen <=> 3,4-Dihydroxymandelaldehyde + Ammonia + Hydrogen peroxide (R02532, EC 1.4.3.4). Catalysed by monoamine oxidase: MAOB, 104483270.
  3,4-Dihydroxymandelaldehyde <=> L-Adrenaline. L-Adrenaline + H2O + Oxygen <=> 3,4-Dihydroxymandelaldehyde + Methylamine + Hydrogen peroxide (R02919, EC 1.4.3.4). Catalysed by monoamine oxidase: MAOB, 104483270.
  L-Adrenaline <=> L-Metanephrine. S-Adenosyl-L-methionine + L-Adrenaline <=> S-Adenosyl-L-homocysteine + L-Metanephrine (R02920, EC 2.1.1.6). Catalysed by catechol O-methyltransferase: COMT.
  L-Metanephrine <=> 3-Methoxy-4-hydroxyphenylglycolaldehyde. L-Metanephrine + H2O + Oxygen <=> 3-Methoxy-4-hydroxyphenylglycolaldehyde + Hydrogen peroxide + Methylamine (R04894, EC 1.4.3.4). Catalysed by monoamine oxidase: MAOB, 104483270.
  3,4-Dihydroxymandelaldehyde <=> 3,4-Dihydroxyphenylethyleneglycol. 3,4-Dihydroxyphenylethyleneglycol + NAD+ <=> 3,4-Dihydroxymandelaldehyde + NADH + H+ (R04880, EC 1.1.1.1). Catalysed by S-(hydroxymethyl)glutathione dehydrogenase / alcohol dehydrogenase: ADH5; alcohol dehydrogenase 1/7: 104474041, 104482386.
  3,4-Dihydroxyphenylethyleneglycol <=> 3-Methoxy-4-hydroxyphenylethyleneglycol. S-Adenosyl-L-methionine + 3,4-Dihydroxyphenylethyleneglycol <=> S-Adenosyl-L-homocysteine + 3-Methoxy-4-hydroxyphenylethyleneglycol (R04881, EC 2.1.1.6). Catalysed by catechol O-methyltransferase: COMT.
  3,4-Dihydroxymandelate <=> 3-Methoxy-4-hydroxymandelate. S-Adenosyl-L-methionine + 3,4-Dihydroxymandelate <=> S-Adenosyl-L-homocysteine + 3-Methoxy-4-hydroxymandelate (R04887, EC 2.1.1.6). Catalysed by catechol O-methyltransferase: COMT.
  L-Noradrenaline <=> L-Normetanephrine. S-Adenosyl-L-methionine + L-Noradrenaline <=> S-Adenosyl-L-homocysteine + L-Normetanephrine (R02534, EC 2.1.1.6). Catalysed by catechol O-methyltransferase: COMT.
  L-Normetanephrine <=> 3-Methoxy-4-hydroxyphenylglycolaldehyde. L-Normetanephrine + H2O + Oxygen <=> 3-Methoxy-4-hydroxyphenylglycolaldehyde + Ammonia + Hydrogen peroxide (R04893, EC 1.4.3.4). Catalysed by monoamine oxidase: MAOB, 104483270.
  L-Glutamate 5-semialdehyde <=> L-Glutamate. L-Glutamate 5-semialdehyde + NAD+ + H2O <=> L-Glutamate + NADH + H+ (R00245, EC 1.2.1.88). Catalysed by 1-pyrroline-5-carboxylate dehydrogenase: ALDH4A1.
  3'-Phosphoadenylyl sulfate <=> Adenylyl sulfate. 3'-Phosphoadenylyl sulfate + H2O <=> Adenylyl sulfate + Orthophosphate (R00508, EC 3.1.3.7). Catalysed by 3'(2'), 5'-bisphosphate nucleotidase: BPNT1 (104477551); Golgi-resident PAP phosphatase: BPNT2 (104486075).
  D-Galactose <=> Galactitol. D-Galactose + NADH + H+ <=> Galactitol + NAD+ (R01093, EC 1.1.1.21). Catalysed by aldehyde reductase: 104473151, 104473174, 104474650, AKR1B1, 104477485.
  D-Galactose <=> Galactitol. D-Galactose + NADPH + H+ <=> Galactitol + NADP+ (R01095, EC 1.1.1.21). Catalysed by aldehyde reductase: 104473151, 104473174, 104474650, AKR1B1, 104477485.
  UDP-alpha-D-galactose <=> Lactose. UDP-alpha-D-galactose + D-Glucose <=> UDP + Lactose (R00503, EC 2.4.1.22). Catalysed by beta-1,4-galactosyltransferase 1: B4GALT1; beta-1,4-galactosyltransferase 2: B4GALT2.
  Lactose <=> alpha-D-Glucose + D-Galactose. Lactose + H2O <=> alpha-D-Glucose + D-Galactose (R01678, EC 3.2.1.108, 3.2.1.23). Catalysed by lactase-phlorizin hydrolase: LCT (104479709); beta-galactosidase: GLB1.
  1-Alkyl-2-acylglycerol <=> 1-Alkyl-2-acylglycerophosphoethanolamine. CDP-ethanolamine + 1-Alkyl-2-acylglycerol <=> CMP + 1-Alkyl-2-acylglycerophosphoethanolamine (R06364, EC 2.7.8.1). Catalysed by ethanolaminephosphotransferase: SELENOI; choline/ethanolamine phosphotransferase: CEPT1.
  sn-Glycerol 3-phosphate <=> Glycerone phosphate. sn-Glycerol 3-phosphate + NAD+ <=> Glycerone phosphate + NADH + H+ (R00842, EC 1.1.1.8). Catalysed by glycerol-3-phosphate dehydrogenase (NAD+): 104473240, GPD1L (104481632), GPD1 (104483424).
  sn-Glycerol 3-phosphate <=> Glycerol. ATP + Glycerol <=> ADP + sn-Glycerol 3-phosphate (R00847, EC 2.7.1.30). Catalysed by glycerol kinase: GK (104476016).
  sn-Glycerol 3-phosphate <=> Glycerone phosphate. sn-Glycerol 3-phosphate + FAD <=> Glycerone phosphate + FADH2 (R00848, EC 1.1.5.3). Catalysed by glycerol-3-phosphate dehydrogenase: GPD2 (104476789).
  Acylglycerone phosphate <=> O-Alkylglycerone phosphate. Acylglycerone phosphate + Long-chain alcohol <=> O-Alkylglycerone phosphate + Long-chain acid anion (R04311, EC 2.5.1.26). Catalysed by alkyldihydroxyacetonephosphate synthase: AGPS (104473661).
  1-Alkyl-2-acetyl-sn-glycerol <=> 2-Acetyl-1-alkyl-sn-glycero-3-phosphocholine. CDP-choline + 1-Alkyl-2-acetyl-sn-glycerol <=> CMP + 2-Acetyl-1-alkyl-sn-glycero-3-phosphocholine (R04321, EC 2.7.8.2). Catalysed by diacylglycerol cholinephosphotransferase: CHPT1; choline/ethanolamine phosphotransferase: CEPT1.
  2-Acetyl-1-alkyl-sn-glycero-3-phosphocholine <=> 1-Organyl-2-lyso-sn-glycero-3-phosphocholine. Acetyl-CoA + 1-Organyl-2-lyso-sn-glycero-3-phosphocholine <=> CoA + 2-Acetyl-1-alkyl-sn-glycero-3-phosphocholine (R03437, EC 2.3.1.67). Catalysed by lysophosphatidylcholine acyltransferase / lyso-PAF acetyltransferase: LPCAT1 (104479667), LPCAT2 (104483913).
  1-Organyl-2-lyso-sn-glycero-3-phosphocholine <=> 1-Radyl-2-acyl-sn-glycero-3-phosphocholine. Acyl-CoA + 1-Organyl-2-lyso-sn-glycero-3-phosphocholine <=> CoA + 1-Radyl-2-acyl-sn-glycero-3-phosphocholine (R03438, EC 2.3.1.23). Catalysed by lysophosphatidylcholine acyltransferase / lyso-PAF acetyltransferase: LPCAT1, LPCAT2.
  1-Organyl-2-lyso-sn-glycero-3-phosphocholine <=> 1-Radyl-2-acyl-sn-glycero-3-phosphocholine. 1-Radyl-2-acyl-sn-glycero-3-phosphocholine + H2O <=> 1-Organyl-2-lyso-sn-glycero-3-phosphocholine + Carboxylate (R07387, EC 3.1.1.4). Catalysed by secretory phospholipase A2: PLA2G12A, PLA2G1B, PLA2G12B, 104481870, PLA2G10, 104484482, 104484485, 104484486; cytosolic phospholipase A2: 104477947, 104477948, PLA2G4F, 104479676, 104479677, 104479783, PLA2G4A, 104487005, 104487006; calcium-independent phospholipase A2: PLA2G6.
  2-Acetyl-1-alkyl-sn-glycero-3-phosphocholine <=> 1-Organyl-2-lyso-sn-glycero-3-phosphocholine. 2-Acetyl-1-alkyl-sn-glycero-3-phosphocholine + H2O <=> 1-Organyl-2-lyso-sn-glycero-3-phosphocholine + Acetate (R04452, EC 3.1.1.47). Catalysed by platelet-activating factor acetylhydrolase: PAFAH2 (104479594), PLA2G7 (104480601); platelet-activating factor acetylhydrolase IB subunit alpha: PAFAH1B1 (104478189); platelet-activating factor acetylhydrolase IB subunit beta/gamma: PAFAH1B2 (104478678).
  1,2-Diacyl-sn-glycerol <=> Phosphatidate. ATP + 1,2-Diacyl-sn-glycerol <=> ADP + Phosphatidate (R02240, EC 2.7.1.107). Catalysed by diacylglycerol kinase (ATP): DGKB (104480333), DGKE (104482049), DGKZ (104484083), DGKD (104486473).
  N-Acetyl-D-glucosamine 6-phosphate <=> D-Glucosamine 6-phosphate. N-Acetyl-D-glucosamine 6-phosphate + H2O <=> D-Glucosamine 6-phosphate + Acetate (R02059, EC 3.5.1.25). Catalysed by N-acetylglucosamine-6-phosphate deacetylase: AMDHD2 (104483581).
  3-(Methylthio)propanoate <=> 1,2-Dihydroxy-5-(methylthio)pent-1-en-3-one. 1,2-Dihydroxy-5-(methylthio)pent-1-en-3-one + Oxygen <=> 3-(Methylthio)propanoate + Formate + CO (R07363, EC 1.13.11.53). Catalysed by 1,2-dihydroxy-3-keto-5-methylthiopentene dioxygenase: ADI1.
  Phytic acid <=> 1-Diphosinositol pentakisphosphate. ATP + Phytic acid <=> ADP + 1-Diphosinositol pentakisphosphate (R05799, EC 2.7.4.24). Catalysed by inositol-hexakisphosphate/diphosphoinositol-pentakisphosphate 1-kinase: 104473681, 104485529.
  1-Diphosinositol pentakisphosphate <=> 1D-myo-Inositol 1,5-bis(diphosphate) 2,3,4,6-tetrakisphosphate. ATP + 1-Diphosinositol pentakisphosphate <=> ADP + 1D-myo-Inositol 1,5-bis(diphosphate) 2,3,4,6-tetrakisphosphate (R10548, EC 2.7.4.21). Catalysed by inositol-hexakisphosphate 5-kinase: IP6K3 (104477286), IP6K1 (104478691), IP6K2 (104483141).
  Phytic acid <=> 5-PP-InsP5. ATP + Phytic acid <=> ADP + 5-PP-InsP5 (R09087, EC 2.7.4.21). Catalysed by inositol-hexakisphosphate 5-kinase: IP6K3, IP6K1, IP6K2.
  5-PP-InsP5 <=> 1D-myo-Inositol 1,5-bis(diphosphate) 2,3,4,6-tetrakisphosphate. ATP + 5-PP-InsP5 <=> ADP + 1D-myo-Inositol 1,5-bis(diphosphate) 2,3,4,6-tetrakisphosphate (R08964, EC 2.7.4.24). Catalysed by inositol-hexakisphosphate/diphosphoinositol-pentakisphosphate 1-kinase: 104473681, 104485529.
  Calcidiol <=> Secalciferol. Calcidiol + 2 Reduced adrenal ferredoxin + 2 H+ + Oxygen <=> Secalciferol + 2 Oxidized adrenal ferredoxin + H2O (R09516, EC 1.14.15.16). Catalysed by vitamin D3 24-hydroxylase: CYP24A1 (104483098).
  Calcitriol <=> Calcitetrol. Calcitriol + 2 Reduced adrenal ferredoxin + 2 H+ + Oxygen <=> Calcitetrol + 2 Oxidized adrenal ferredoxin + H2O (R09515, EC 1.14.15.16). Catalysed by vitamin D3 24-hydroxylase: CYP24A1.
  1-Acylglycerol <=> 1-Acyl-sn-glycerol 3-phosphate. ATP + 1-Acylglycerol <=> ADP + 1-Acyl-sn-glycerol 3-phosphate (R02757, EC 2.7.1.94). Catalysed by acylglycerol kinase: AGK (104479145).
  1-Acylglycerol <=> 1,2-Diacyl-sn-glycerol. Acyl-CoA + 1-Acylglycerol <=> CoA + 1,2-Diacyl-sn-glycerol (R03755, EC 2.3.1.22). Catalysed by 2-acylglycerol O-acyltransferase 2: MOGAT2 (104483045); 2-acylglycerol O-acyltransferase 1: MOGAT1 (104473309).
  1-Acylglycerol <=> 1,2-Diacyl-sn-glycerol. 2,3-Dehydroacyl-CoA + 1-Acylglycerol <=> CoA + 1,2-Diacyl-sn-glycerol (R03756, EC 2.3.1.22). Catalysed by 2-acylglycerol O-acyltransferase 2: MOGAT2; 2-acylglycerol O-acyltransferase 1: MOGAT1.
  Globotriaosylceramide <=> Globoside. H2O + Globoside <=> N-Acetyl-D-galactosamine + Globotriaosylceramide (R05963, EC 3.2.1.52). Catalysed by hexosaminidase: HEXA, HEXB.
  Globoside <=> Galactosylgloboside. UDP-D-galactose + Globoside <=> UDP + Galactosylgloboside (R05964, EC 2.4.1.-). Catalysed by beta-1,3-galactosyltransferase 5: B3GALT5.
  Galactosylgloboside <=> Monosialylgalactosylgloboside. CMP-N-acetylneuraminate + Galactosylgloboside <=> CMP + Monosialylgalactosylgloboside (R05967, EC 2.4.3.2). Catalysed by beta-galactoside alpha-2,3-sialyltransferase (sialyltransferase 4A): ST3GAL1.
  Monosialylgalactosylgloboside <=> V3(NeuAc)2-Gb5Cer. Monosialylgalactosylgloboside + CMP-N-acetylneuraminate <=> V3(NeuAc)2-Gb5Cer + CMP (R13175, EC 2.4.3.8). Catalysed by alpha-N-acetylneuraminate alpha-2,8-sialyltransferase (sialyltransferase 8A): ST8SIA1.
  Globoside <=> IV4-alpha-Gal-Gb4Cer. UDP-D-galactose + Globoside <=> UDP + IV4-alpha-Gal-Gb4Cer (R11376, EC 2.4.1.228). Catalysed by lactosylceramide 4-alpha-galactosyltransferase: 104473358, 104475254.
  IV4-alpha-Gal-Gb4Cer <=> NORint. UDP-N-acetyl-D-galactosamine + IV4-alpha-Gal-Gb4Cer <=> UDP + NORint (R11379, EC 2.4.1.79). Catalysed by galactosylgalactosylglucosylceramide beta-D-acetylgalactosaminyltransferase: B3GALNT1.
  NORint <=> NOR2 antigen. UDP-D-galactose + NORint <=> UDP + NOR2 antigen (R11377, EC 2.4.1.228). Catalysed by lactosylceramide 4-alpha-galactosyltransferase: 104473358, 104475254.
  GM1 <=> GD1a. CMP-N-acetylneuraminate + GM1 <=> CMP + GD1a (R05942, EC 2.4.3.2). Catalysed by beta-galactoside alpha-2,3-sialyltransferase (sialyltransferase 4A): ST3GAL1.
  GD1a <=> GT1a. CMP-N-acetylneuraminate + GD1a <=> CMP + GT1a (R05943, EC 2.4.3.-). Catalysed by alpha-N-acetyl-neuraminate alpha-2,8-sialyltransferase (sialyltransferase 8E): ST8SIA5.
  GM2 <=> GM1. GM1 + H2O <=> GM2 + D-Galactose (R06010, EC 3.2.1.23). Catalysed by beta-galactosidase: GLB1.
  GM3 <=> GM2. GM2 + H2O <=> GM3 + N-Acetyl-D-galactosamine (R06004, EC 3.2.1.52). Catalysed by hexosaminidase: HEXA, HEXB.
  GD1b <=> GT1b. CMP-N-acetylneuraminate + GD1b <=> CMP + GT1b (R05949, EC 2.4.3.2). Catalysed by beta-galactoside alpha-2,3-sialyltransferase (sialyltransferase 4A): ST3GAL1.
  GT1b <=> GQ1b. CMP-N-acetylneuraminate + GT1b <=> CMP + GQ1b (R05950, EC 2.4.99.-). Catalysed by alpha-N-acetyl-neuraminate alpha-2,8-sialyltransferase (sialyltransferase 8E): ST8SIA5.
  Choline phosphate <=> Choline. Choline phosphate + H2O <=> Choline + Orthophosphate (R06871, EC 3.1.3.75). Catalysed by phosphoethanolamine/phosphocholine phosphatase: PHOSPHO1 (104486037).
  Phosphatidylethanolamine <=> Phosphatidate. Phosphatidylethanolamine + H2O <=> Ethanolamine + Phosphatidate (R02051, EC 3.1.4.4). Catalysed by phospholipase D1/2: PLD1; phospholipase D3/4: PLD4.
  Phosphatidylethanolamine <=> Phosphatidylserine. Phosphatidylethanolamine + L-Serine <=> Phosphatidylserine + Ethanolamine (R07376, EC 2.7.8.29). Catalysed by phosphatidylserine synthase 2: PTDSS2 (104476282).
  CDP-diacylglycerol <=> Phosphatidylglycerophosphate. CDP-diacylglycerol + sn-Glycerol 3-phosphate <=> CMP + Phosphatidylglycerophosphate (R01801, EC 2.7.8.5). Catalysed by CDP-diacylglycerol---glycerol-3-phosphate 3-phosphatidyltransferase: PGS1 (104483631).
  CDP-diacylglycerol + Phosphatidylglycerol <=> Cardiolipin. Phosphatidylglycerol + CDP-diacylglycerol <=> Cardiolipin + CMP (R02030, EC 2.7.8.41). Catalysed by cardiolipin synthase (CMP-forming): CRLS1 (104475739).
  D-Glucose 6-phosphate <=> D-Glucose. ATP + D-Glucose <=> ADP + D-Glucose 6-phosphate (R00299, EC 2.7.1.1). Catalysed by hexokinase: HK1, HKDC1.
  D-Glucose 6-phosphate <=> D-Glucose. D-Glucose 6-phosphate + H2O <=> D-Glucose + Orthophosphate (R00303, EC 3.1.3.9). Catalysed by glucose-6-phosphatase: G6PC2.
  D-Glucose 6-phosphate <=> D-Fructose 6-phosphate (R00771, EC 5.3.1.9). Catalysed by glucose-6-phosphate isomerase: GPI.
  Lactosylceramide <=> Glucosylceramide. Lactosylceramide + H2O <=> Glucosylceramide + D-Galactose (R03355, EC 3.2.1.23). Catalysed by beta-galactosidase: GLB1.
  Asialo-GM1 <=> GM1b. CMP-N-acetylneuraminate + Asialo-GM1 <=> CMP + GM1b (R05957, EC 2.4.3.2). Catalysed by beta-galactoside alpha-2,3-sialyltransferase (sialyltransferase 4A): ST3GAL1.
  GM1b <=> GD1c. CMP-N-acetylneuraminate + GM1b <=> CMP + GD1c (R05958). Catalysed by alpha-N-acetyl-neuraminate alpha-2,8-sialyltransferase (sialyltransferase 8E): ST8SIA5.
  Lactosylceramide <=> Lactosylceramide sulfate. 3'-Phosphoadenylyl sulfate + Lactosylceramide <=> Adenosine 3',5'-bisphosphate + Lactosylceramide sulfate (R12960, EC 2.8.2.11). Catalysed by galactosylceramide sulfotransferase: GAL3ST1.
  Lactosylceramide sulfate <=> Gangliotriaosylceramide-II3 sulfate. Gangliotriaosylceramide-II3 sulfate + H2O <=> Lactosylceramide sulfate + N-Acetyl-D-galactosamine (R12963, EC 3.2.1.52). Catalysed by hexosaminidase: HEXA, HEXB.
  Lactosylceramide <=> Lactosylceramide sulfate. Lactosylceramide sulfate + H2O <=> Lactosylceramide + Sulfate (R12961, EC 3.1.6.8). Catalysed by arylsulfatase A: ARSA.
  Glutathione <=> Cys-Gly. Glutathione + H2O <=> Cys-Gly + L-Glutamate (R00494, EC 3.4.19.13). Catalysed by gamma-glutamyltranspeptidase / glutathione hydrolase: GGT7 (104476363); gamma-glutamyltranspeptidase / glutathione hydrolase / leukotriene-C4 hydrolase: GGT1 (104487661), GGT5 (104487662).
  Cys-Gly <=> Glycine + L-Cysteine. Cys-Gly + H2O <=> L-Cysteine + Glycine (R00899, EC 3.4.11.1). Catalysed by cytosol aminopeptidase: LAP3 (104473002).
  Glutathione <=> (5-L-Glutamyl)-L-amino acid. Glutathione + L-Amino acid <=> Cys-Gly + (5-L-Glutamyl)-L-amino acid (R01262, EC 2.3.2.2). Catalysed by gamma-glutamyltranspeptidase / glutathione hydrolase: GGT7; gamma-glutamyltranspeptidase / glutathione hydrolase / leukotriene-C4 hydrolase: GGT1, GGT5.
  Glutathione <=> R-S-Glutathione. RX + Glutathione <=> Halide + R-S-Glutathione (R03522, EC 2.5.1.18). Catalysed by glutathione S-transferase: 104472947, 104473670, 104473721, MGST3 (104473925), 104474196, 104474202, 104474831, MGST2 (104475881), GSTO1 (104479553), MGST1 (104481330), 104486797; glutathione S-transferase kappa 1: GSTK1 (104474005); glutathione transferase: LANCL1 (104486465).
  R-S-Glutathione <=> R-S-Cysteinylglycine. R-S-Glutathione + H2O <=> R-S-Cysteinylglycine + L-Glutamate (R03916, EC 2.3.2.2). Catalysed by gamma-glutamyltranspeptidase / glutathione hydrolase: GGT7; gamma-glutamyltranspeptidase / glutathione hydrolase / leukotriene-C4 hydrolase: GGT1, GGT5.
  R-S-Cysteinylglycine <=> S-Substituted L-cysteine. R-S-Cysteinylglycine + H2O <=> S-Substituted L-cysteine + Glycine (R04951, EC 3.4.11.1). Catalysed by cytosol aminopeptidase: LAP3.
  Glutathione <=> 5-Oxoproline + Cys-Gly. Glutathione <=> Cys-Gly + 5-Oxoproline (R11861, EC 4.3.2.7). Catalysed by glutathione-specific gamma-glutamylcyclotransferase: CHAC2 (104473057), CHAC1 (104480505).
  Glutathione disulfide <=> Glutathione. Hydrogen peroxide + 2 Glutathione <=> Glutathione disulfide + 2 H2O (R00274, EC 1.11.1.9). Catalysed by glutathione peroxidase: GPX8 (104474739), GPX1 (104479446), GPX7 (104483733), GPX3 (104484730).
  Glutathione disulfide <=> Glutathione. Insulin + 2 Glutathione <=> Reduced insulin + Glutathione disulfide (R02824, EC 1.8.4.2). Catalysed by protein-disulfide reductase (glutathione): TXNDC12 (104483669).
  Glutathione disulfide <=> Glutathione. Protein dithiol + Glutathione disulfide <=> Protein disulfide + 2 Glutathione (R03915, EC 1.8.4.2). Catalysed by protein-disulfide reductase (glutathione): TXNDC12.
  Glutathione disulfide <=> Glutathione. 2 Glutathione + ROOH <=> Glutathione disulfide + H2O + ROH (R12578, EC 1.11.1.27). Catalysed by peroxiredoxin 6: PRDX6.
  Lc4Cer <=> 3'-isoLM1. CMP-N-acetylneuraminate + Lc4Cer <=> CMP + 3'-isoLM1 (R06153, EC 2.4.3.6). Catalysed by N-acetyllactosaminide alpha-2,3-sialyltransferase (sialyltransferase 6): ST3GAL3 (104483812).
  3'-isoLM1 <=> Fuc-3'-isoLM1. GDP-L-fucose + 3'-isoLM1 <=> GDP + Fuc-3'-isoLM1 (R06165, EC 2.4.1.65). Catalysed by galactoside 3(4)-fucosyltransferase 3: 104476986.
  IV2Fuc-Lc4Cer <=> IV2Fuc,III4Fuc-Lc4Cer. GDP-L-fucose + IV2Fuc-Lc4Cer <=> GDP + IV2Fuc,III4Fuc-Lc4Cer (R06163, EC 2.4.1.65). Catalysed by galactoside 3(4)-fucosyltransferase 3: 104476986.
  Type IB glycolipid <=> BLeb glycolipid. GDP-L-fucose + Type IB glycolipid <=> GDP + BLeb glycolipid (R06164, EC 2.4.1.65). Catalysed by galactoside 3(4)-fucosyltransferase 3: 104476986.
  Paragloboside <=> nLc5Cer. UDP-N-acetyl-D-glucosamine + Paragloboside <=> UDP + nLc5Cer (R05975, EC 2.4.1.149). Catalysed by N-acetyllactosaminide beta-1,3-N-acetylglucosaminyltransferase: B3GNT2 (104487694); beta-1,3-N-acetylglucosaminyltransferase 3: B3GNT3 (104484684); beta-1,3-N-acetylglucosaminyltransferase 4: B3GNT4 (104481180).
  nLc5Cer <=> nLc6Cer. UDP-D-galactose + nLc5Cer <=> UDP + nLc6Cer (R06033, EC 2.4.1.-). Catalysed by beta-1,4-galactosyltransferase 1: B4GALT1; beta-1,4-galactosyltransferase 3: B4GALT3; beta-1,4-galactosyltransferase 4: B4GALT4.
  nLc6Cer <=> (Gal)3 (Glc)1 (GlcNAc)3 (Cer)1. UDP-N-acetyl-D-glucosamine + nLc6Cer <=> UDP + G00077 (R06189, EC 2.4.1.150). Catalysed by N-acetyllactosaminide beta-1,6-N-acetylglucosaminyltransferase: GCNT2 (104474199).
  Type II B antigen <=> III3,IV2Fuca,IV3Gala-nLc4-Cer. Type II B antigen + GDP-L-fucose <=> III3,IV2Fuca,IV3Gala-nLc4-Cer + GDP (R13174, EC 2.4.1.65). Catalysed by galactoside 3(4)-fucosyltransferase 3: 104476986.
  IV2Fuc-nLc4Cer <=> III3,IV2Fuc-nLc4Cer. GDP-L-fucose + IV2Fuc-nLc4Cer <=> GDP + III3,IV2Fuc-nLc4Cer (R06095, EC 2.4.1.152, 2.4.1.65). Catalysed by galactoside 3(4)-fucosyltransferase 3: 104476986; 4-galactosyl-N-acetylglucosaminide 3-alpha-L-fucosyltransferase: FUT9 (104480372).
  Paragloboside <=> III3Fuc-nLc4Cer. GDP-L-fucose + Paragloboside <=> GDP + III3Fuc-nLc4Cer (R06025, EC 2.4.1.152, 2.4.1.65). Catalysed by galactoside 3(4)-fucosyltransferase 3: 104476986; 4-galactosyl-N-acetylglucosaminide 3-alpha-L-fucosyltransferase: FUT9.
  Paragloboside <=> IV4Gala-nLc4-Cer. UDP-D-galactose + Paragloboside <=> UDP + IV4Gala-nLc4-Cer (R11375, EC 2.4.1.228). Catalysed by lactosylceramide 4-alpha-galactosyltransferase: 104473358, 104475254.
  Paragloboside <=> PX2. UDP-N-acetyl-D-galactosamine + Paragloboside <=> UDP + PX2 (R11378, EC 2.4.1.79). Catalysed by galactosylgalactosylglucosylceramide beta-D-acetylgalactosaminyltransferase: B3GALNT1.
  Dolichyl diphosphate <=> Dolichyl phosphate. Dolichyl diphosphate + H2O <=> Dolichyl phosphate + Orthophosphate (R01004, EC 3.6.1.43). Catalysed by dolichyldiphosphatase: DOLPP1 (104478213).
  Peptide <=> L-Proline. Peptide + H2O <=> L-Proline + Peptide (R00135, EC 3.4.11.5). Catalysed by cytosol aminopeptidase: LAP3.
  Pyridoxal <=> Pyridoxal phosphate. Pyridoxal phosphate + H2O <=> Pyridoxal + Orthophosphate (R00173, EC 3.1.3.74). Catalysed by pyridoxal phosphate phosphatase PHOSPHO2: PHOSPHO2.
  P1,P3-Bis(5'-adenosyl) triphosphate <=> ADP. P1,P3-Bis(5'-adenosyl) triphosphate + H2O <=> ADP + AMP (R00187, EC 3.6.1.29). Catalysed by bis(5'-adenosyl)-triphosphatase: FHIT (104485801); ectonucleotide pyrophosphatase/phosphodiesterase family member 4: ENPP4 (104482820).
  4-Hydroxy-2-oxoglutarate <=> Glyoxylate. 4-Hydroxy-2-oxoglutarate <=> Pyruvate + Glyoxylate (R00470, EC 4.1.3.16). Catalysed by 4-hydroxy-2-oxoglutarate aldolase: HOGA1.
  L-Asparagine <=> L-Aspartate. L-Asparagine + H2O <=> L-Aspartate + Ammonia (R00485, EC 3.5.1.1). Catalysed by L-asparaginase / beta-aspartyl-peptidase: ASRGL1 (104483284).
  ITP <=> IDP. ITP + H2O <=> IDP + Orthophosphate (R00719, EC 3.6.1.5). Catalysed by apyrase: 104473615, ENTPD1, 104484463, ENTPD3.
  IDP <=> IMP. IDP + H2O <=> IMP + Orthophosphate (R00961, EC 3.6.1.5, 3.6.1.6). Catalysed by apyrase: 104473615, ENTPD1, 104484463, ENTPD3; ectonucleoside triphosphate diphosphohydrolase 5/6: ENTPD6, ENTPD5; soluble calcium-activated nucleotidase 1: CANT1; ectonucleoside triphosphate diphosphohydrolase 4: ENTPD4.
  ITP <=> IDP. ATP + IDP <=> ADP + ITP (R00722, EC 2.7.4.6). Catalysed by nucleoside-diphosphate kinase: 104473395, NME6, NME2, NME7, NME3.
  Ethanol <=> Acetaldehyde. Ethanol + NADP+ <=> Acetaldehyde + NADPH + H+ (R00746, EC 1.1.1.2). Catalysed by alcohol dehydrogenase (NADP+): AKR1A1.
  Ethanol <=> Acetaldehyde. Ethanol + NAD+ <=> Acetaldehyde + NADH + H+ (R00754, EC 1.1.1.1). Catalysed by S-(hydroxymethyl)glutathione dehydrogenase / alcohol dehydrogenase: ADH5; alcohol dehydrogenase 1/7: 104474041, 104482386.
  D-Sorbitol <=> D-Fructose. D-Sorbitol + NAD+ <=> D-Fructose + NADH + H+ (R00875, EC 1.1.1.14). Catalysed by L-iditol 2-dehydrogenase: SORD.
  P1,P4-Bis(5'-uridyl) tetraphosphate <=> UTP. P1,P4-Bis(5'-uridyl) tetraphosphate + H2O <=> UTP + UMP (R00969, EC 3.6.1.17). Catalysed by bis(5'-nucleosidyl)-tetraphosphatase: NUDT2.
  Dolichyl phosphate D-mannose <=> GDP-mannose + Dolichyl phosphate. GDP-mannose + Dolichyl phosphate <=> GDP + Dolichyl phosphate D-mannose (R01009, EC 2.4.1.83). Catalysed by dolichol-phosphate mannosyltransferase: DPM1 (104474129); dolichol phosphate-mannose biosynthesis regulatory protein: DPM2.
  D-Ribose <=> D-Ribose 5-phosphate. ATP + D-Ribose <=> ADP + D-Ribose 5-phosphate (R01051, EC 2.7.1.15). Catalysed by ribokinase: RBKS (104487106).
  ADP-ribose <=> D-Ribose 5-phosphate. ADP-ribose + H2O <=> AMP + D-Ribose 5-phosphate (R01054, EC 3.6.1.13, 3.6.1.53). Catalysed by manganese-dependent ADP-ribose/CDP-alcohol diphosphatase: ADPRM (104485420); ADP-ribose diphosphatase / 8-oxo-dGDP phosphatase / ADP-D-ribose pyrophosphorylase: NUDT5 (104474571); ADP-ribose diphosphatase: NUDT9 (104482306).
  Histamine <=> L-Histidine. L-Histidine <=> Histamine + CO2 (R01167, EC 4.1.1.22). Catalysed by histidine decarboxylase: HDC (104477096).
  P1,P4-Bis(5'-guanosyl) tetraphosphate <=> GTP. P1,P4-Bis(5'-guanosyl) tetraphosphate + H2O <=> GTP + GMP (R01232, EC 3.6.1.17). Catalysed by bis(5'-nucleosidyl)-tetraphosphatase: NUDT2.
  2-Oxosuccinamate <=> Oxaloacetate. 2-Oxosuccinamate + H2O <=> Oxaloacetate + Ammonia (R00348, EC 3.5.1.3). Catalysed by omega-amidase: NIT2.
  Acyl-[acyl-carrier protein] <=> trans-2,3-Dehydroacyl-[acyl-carrier protein]. Acyl-[acyl-carrier protein] + NADP+ <=> trans-2,3-Dehydroacyl-[acyl-carrier protein] + NADPH + H+ (R01404, EC 1.3.1.-). Catalysed by mitochondrial enoyl-[acyl-carrier protein] reductase / trans-2-enoyl-CoA reductase: MECR.
  D-Xylose <=> Xylitol. Xylitol + NADP+ <=> D-Xylose + NADPH + H+ (R01431, EC 1.1.1.21). Catalysed by aldehyde reductase: 104473151, 104473174, 104474650, AKR1B1, 104477485.
  Cob(I)alamin <=> Cobamide coenzyme. ATP + Cob(I)alamin <=> Triphosphate + Cobamide coenzyme (R01492, EC 2.5.1.17). Catalysed by cob(I)alamin adenosyltransferase: MMAB.
  Deoxycytidine <=> dCMP. dCMP + H2O <=> Deoxycytidine + Orthophosphate (R01664, EC 3.1.3.5, 3.1.3.89). Catalysed by 5'-nucleotidase: NT5M, NT5C, 104483004, NT5C1A, NT5C2, NT5C1B; 5'-deoxynucleotidase: HDDC2; 5'-nucleotidase: NT5E.
  Deoxycytidine <=> dCMP. ATP + Deoxycytidine <=> ADP + dCMP (R01666, EC 2.7.1.74). Catalysed by deoxycitidine/deoxyadenosine/deoxyguanosine kinase: 104474630, DCK.

The pathway described above: Metabolic pathways - Chlamydotis macqueenii (Macqueen's bustard)
KEGG pathway cmac01100
